D-Glutamine and D-glutamate metabolism in Vibrio nigripulchritudo
Subsystem of KBase model GCF_000801275.2, a genome-scale metabolic model of Vibrio nigripulchritudo. It holds 3 reactions and 3 genes.
The model file names no subsystems; reactions are grouped by the subsystem or pathway that their identifiers have in BiGG, VMH, KEGG or MetaCyc, so a group may be only a fragment of its pathway.

reaction | equation | compartment | EC | gene rule | PMID
rxn02286_c0: UDP-N-acetylmuramate:L-alanine ligase (ADP-forming) | ATP + L-Alanine + UDP-MurNAc => ADP + Phosphate + H+ + UDP-N-acetylmuramoyl-L-alanine | cytosol | 6.3.2.8 | VIBNI_RS01145 | -
rxn02008_c0: UDP-N-acetylmuramoyl-L-alanine:D-glutamate ligase(ADP-forming) | ATP + D-Glutamate + UDP-N-acetylmuramoyl-L-alanine => ADP + Phosphate + H+ + UDP-N-acetylmuramoyl-L-alanyl-D-glutamate | cytosol | 6.3.2.9 | VIBNI_RS01130 | -
rxn00193_c0: glutamate racemase | L-Glutamate <=> D-Glutamate | cytosol | 5.1.1.3 | VIBNI_RS15950 | -

Genes: VIBNI_RS01145, VIBNI_RS01130, VIBNI_RS15950